Atrazine degradation in Lactiplantibacillus plantarum subsp. plantarum
Subsystem of Lactobacillus plantarum subsp. plantarum strain wikim18 (Tjmoutinho/Lactobacillus), a genome-scale metabolic model of Lactiplantibacillus plantarum subsp. plantarum. It holds 4 reactions and 3 genes.
The model file names no subsystems; reactions are grouped by the subsystem or pathway that their identifiers have in BiGG, VMH, KEGG or MetaCyc, so a group may be only a fragment of its pathway.

reaction | equation | compartment | EC | gene rule | PMID
rxn04779_c: rxn04779 | H2O + H+ + Cyromazine <-> NH3 + N-Cyclopropylammeline | cytosol | 3.5.4.- | 337330_._6_._peg_._1665 | -
rxn04780_c: rxn04780 | H2O + H+ + N-Cyclopropylammeline <-> NH3 + N-Cyclopropylammelide | cytosol | 3.5.4.- | 337330_._6_._peg_._1665 | -
rxn04781_c: rxn04781 | H2O + H+ + N-Cyclopropylammelide <-> Cyanuric acid + Cyclopropylamine | cytosol | 3.5.4.- | 337330_._6_._peg_._1665 | -
rxn03849_c: biuret amidohydrolase | H2O + Biuret <-> NH3 + Allophanate | cytosol | 3.5.1.84 | 337330_._6_._peg_._1100 or 337330_._6_._peg_._1393 | -

Genes: 337330_._6_._peg_._1665, 337330_._6_._peg_._1100, 337330_._6_._peg_._1393